AGORA2 Enterococcus faecalis Pan7: genome-scale metabolic model of Enterococcus faecalis Pan7 (version 2.01)
AGORA2 reconstructs the metabolism of human-associated microbes: drafts from KBase/ModelSEED refined with the DEMETER pipeline (Heinken et al. 2023, PMID 36658342).

The model has 1242 reactions, 1068 metabolites and 796 genes. Metabolites by compartment: cytosol 904, extracellular space 164.

Subsystems (reactions, genes):
- Exchange/demand reaction: 179, 121
- Transport, extracellular: 175, 187
- Glycerophospholipid metabolism: 156, 25
- Fatty acid synthesis: 109, 6
- Nucleotide interconversion: 70, 35
- Cell wall biosynthesis: 64, 27
- Glycolysis/gluconeogenesis: 30, 37
- Ubiquinone and other terpenoid-quinone biosynthesis: 24, 11
- Folate metabolism: 22, 15
- Pyrimidine synthesis: 22, 15
- Pentose phosphate pathway: 21, 17
- Peptide metabolism: 18, 2
- Pyruvate metabolism: 17, 22
- Valine, leucine, and isoleucine metabolism: 16, 8
- Pyrimidine catabolism: 16, 12
- Arginine and proline metabolism: 15, 20
- Purine catabolism: 12, 12
- Methionine and cysteine metabolism: 12, 18
- Terpenoid backbone biosynthesis: 12, 5
- Vitamin B12 metabolism: 11, 1
- Aminosugar metabolism: 11, 14
- Purine synthesis: 11, 13
- Glycine, serine, alanine, and threonine metabolism: 11, 9
- Reactions with no subsystem: 11, 10
- Starch and sucrose metabolism: 11, 11
- Phenylalanine metabolism: 11, 15
- NAD metabolism: 11, 9
- Galactose metabolism: 10, 15
- Fructose and mannose metabolism: 10, 9
- Inositol phosphate metabolism: 9, 6
- CoA synthesis: 9, 10
- Thiamine metabolism: 9, 10
- Lysine metabolism: 7, 7
- Glutamate metabolism: 7, 8
- Heme synthesis: 7, 2
- Pentose and glucuronate interconversions: 6, 7
- Alanine and aspartate metabolism: 6, 7
- Drug metabolism: 6, 7
- Vitamin B2 metabolism: 6, 6
- Tyrosine metabolism: 5, 7
- Squalene and cholesterol synthesis: 5, 5
- Propanoate metabolism: 4, 4
- Nucleotide salvage pathway: 4, 4
- Glutathione metabolism: 4, 4
- Citric acid cycle: 4, 6
- Cholesterol metabolism: 4, 5
- Urea cycle: 4, 2
- Vitamin B6 metabolism: 3, 3
- Fatty acid oxidation: 3, 5
- Butanoate metabolism: 3, 2
- Plant polysaccharide degradation: 3, 0
- Glyoxylate and dicarboxylate metabolism: 3, 2
- ROS detoxification: 3, 3
- Nucleotide sugar metabolism: 2, 2
- tRNA Charging: 2, 1
- Selenoamino acid metabolism: 2, 2
- Unassigned: 2, 5
- Benzoate degradation: 1, 1
- Aminobenzoate degradation: 1, 1
- Ascorbate and aldarate metabolism: 1, 1
- Biotin metabolism: 1, 3
- Tetrahydrobiopterin metabolism: 1, 1
- Miscellaneous: 1, 0
- Biosynthesis of siderophore group nonribosomal peptides: 1, 2
- Oxidative phosphorylation: 1, 1
- Lipoate metabolism: 1, 2
- Lipopolysaccharide biosynthesis: 1, 1
- Others: 1, 1
- Sulfur metabolism: 1, 2